pyrophosphate recycling in Arabidopsis thaliana
Subsystem of Result_Arabidopsis_CoreModel (ankueken/SCC), a genome-scale metabolic model of Arabidopsis thaliana. It holds 3 reactions and 9 genes.

1. inorganic PPiase (PPiase_h), EC 3.6.1.1
   H2O, water + Diphosphate, Pyrophosphate → 2 Orthophosphate  (chloroplast)
   Genes: PPa6

2. inorganic PPiase (PPIase_c), EC 3.6.1.1
   H2O, water + Diphosphate, Pyrophosphate → H+, proton + 2 Orthophosphate  (cytosol)
   Genes: PPa3 or PPa1 or PPa4 or PPa2

3. PPi-dep.  Phosphofructokinase (PPIF6PK_c), EC 2.7.1.90
   Fructose 6-phosphate + Diphosphate, Pyrophosphate ⇌ H+, proton + Orthophosphate + Fructose 1,6-bisphosphate  (cytosol)
   Genes: AT1G20950 or AT1G76550 or AT1G12000 or MEE51

Genes: PPa6, PPa3, PPa1, PPa4, PPa2, AT1G20950, AT1G76550, AT1G12000, MEE51